aerobic respiration II (cytochrome c) (yeast) in an organism or community that the file does not name
Subsystem of bin_041 (David-Lee86/min-com-choc), a genome-scale metabolic model of an organism or community that the file does not name. It holds 4 reactions and 18 genes.

reaction | equation | compartment | EC | gene rule | PMID
succinate dehydrogenase (irreversible) | a ubiquinone + succinate => a ubiquinol + fumarate | cytosol | - | (bin_041_contig9_717_2105_+) or (bin_041_contig783_526_948_-) or (bin_041_contig783_993_2438_-) or (bin_041_contig783_2_472_-) | -
ubiquinol-cytochrome-c reductase | a ubiquinol [cytosol] + 2 an oxidized c-type cytochrome [extracellular] => 2 H+ [extracellular] + a ubiquinone [cytosol] + 2 a reduced c-type cytochrome [extracellular] | several | - | (bin_041_contig889_251_460_+) or (bin_041_contig1039_3369_3500_-) or (bin_041_contig889_3315_3539_+) or (bin_041_contig1264_3283_3414_+) | -
CYTOCHROME-C-OXIDASE-RXN | 8 H+ [cytosol] + dioxygen [cytosol] + 4 a reduced c-type cytochrome [extracellular] => 4 H+ [extracellular] + 2 H2O [cytosol] + 4 an oxidized c-type cytochrome [extracellular] | several | - | (bin_041_contig1083_4630_4788_-) or (bin_041_contig1039_4322_4462_-) or (bin_041_contig43_2280_2543_+) or (bin_041_contig1039_3033_3197_-) or (bin_041_contig1264_3445_3585_+) or (bin_041_contig64_4127_4330_-) or (bin_041_contig1039_3198_3326_-) | -
NADH dehydrogenase (ubiquinone) | a ubiquinone + NADH + H+ => a ubiquinol + NAD+ | cytosol | - | (bin_041_contig1016_4051_4341_+) or (bin_041_contig1016_4346_4489_+) or (bin_041_contig1016_3764_4048_+) | -

Genes: bin_041_contig9_717_2105_+, bin_041_contig783_526_948_-, bin_041_contig783_993_2438_-, bin_041_contig783_2_472_-, bin_041_contig1016_4051_4341_+, bin_041_contig1016_4346_4489_+, bin_041_contig1016_3764_4048_+, bin_041_contig889_251_460_+, bin_041_contig1039_3369_3500_-, bin_041_contig889_3315_3539_+, bin_041_contig1264_3283_3414_+, bin_041_contig1083_4630_4788_-, bin_041_contig1039_4322_4462_-, bin_041_contig43_2280_2543_+, bin_041_contig1039_3033_3197_-, bin_041_contig1264_3445_3585_+, bin_041_contig64_4127_4330_-, bin_041_contig1039_3198_3326_-